Pentose phosphate pathway in Saccharothrix espanaensis DSM 44229
Subsystem of KBase model GCF_000328705.1, a genome-scale metabolic model of Saccharothrix espanaensis DSM 44229. It holds 19 reactions and 26 genes.
The model file names no subsystems; reactions are grouped by the subsystem or pathway that their identifiers have in BiGG, VMH, KEGG or MetaCyc, so a group may be only a fragment of its pathway.

1. beta-D-Glucose:NAD+ 1-oxoreductase, EC 1.1.1.118, 1.1.1.47
   NAD + beta-D-Glucose ⇌ NADH + H+ + Gluconolactone  (cytosol)
   Genes: BN6_RS39930

2. beta-D-Glucose:NADP+ 1-oxoreductase, EC 1.1.1.119, 1.1.1.47
   NADP + beta-D-Glucose ⇌ NADPH + H+ + Gluconolactone  (cytosol)
   Genes: BN6_RS39930

3. D-Glucono-1,5-lactone lactonohydrolase, EC 3.1.1.17
   H2O + Gluconolactone → H+ + GLCN  (cytosol)
   Genes: BN6_RS05765 and BN6_RS08335

4. ATP:D-Gluconate 6-phosphotransferase, EC 2.7.1.12
   ATP + GLCN ⇌ ADP + H+ + 6-Phospho-D-gluconate  (cytosol)
   Genes: BN6_RS29040 and BN6_RS01260

5. 6-Phospho-D-gluconate hydro-lyase(2-dehydro-3-deoxy-6-phospho-D-gluconate-forming), EC 4.2.1.12
   6-Phospho-D-gluconate → H2O + 2-Keto-3-deoxy-6-phosphogluconate  (cytosol)
   Genes: BN6_RS08255

6. 2-dehydro-3-deoxy-D-gluconate-6-phosphate D-glyceraldehyde-3-phosphate-lyase, EC 4.1.2.-, 4.1.2.14
   2-Keto-3-deoxy-6-phosphogluconate ⇌ Pyruvate + Glyceraldehyde3-phosphate  (cytosol)
   Genes: BN6_RS08250

7. sedoheptulose-7-phosphate:D-glyceraldehyde-3-phosphate glyceronetransferase, EC 2.2.1.2
   Glyceraldehyde3-phosphate + Sedoheptulose7-phosphate ⇌ D-fructose-6-phosphate + D-Erythrose4-phosphate  (cytosol)
   Genes: BN6_RS30145

8. 2-deoxy-D-ribose-5-phosphate acetaldehyde-lyase (D-glyceraldehyde-3-phosphate-forming), EC 4.1.2.4
   deoxyribose-5-phosphate ⇌ Acetaldehyde + Glyceraldehyde3-phosphate  (cytosol)
   Genes: BN6_RS37320

9. Sedoheptulose-7-phosphate:D-glyceraldehyde-3-phosphate glycolaldehyde transferase, EC 2.2.1.1
   Glyceraldehyde3-phosphate + Sedoheptulose7-phosphate ⇌ ribose-5-phosphate + D-Xylulose5-phosphate  (cytosol)
   Genes: BN6_RS30140 or (BN6_RS27340 and BN6_RS33065) or (BN6_RS27345 and BN6_RS33070)

10. D-ribose-5-phosphate aldose-ketose-isomerase, EC 5.3.1.6
   ribose-5-phosphate ⇌ D-Ribulose5-phosphate  (cytosol)
   Genes: BN6_RS06645

11. D-Ribulose-5-phosphate 3-epimerase, EC 5.1.3.1
   D-Ribulose5-phosphate ⇌ D-Xylulose5-phosphate  (cytosol)
   Genes: BN6_RS25425 and BN6_RS30320

12. D-Xylulose 5-phosphate D-glyceraldehyde-3-phosphate-lyase (adding phosphate; acetyl-phosphate-forming), EC 4.1.2.22, 4.1.2.9
   Phosphate + D-Xylulose5-phosphate → H2O + Glyceraldehyde3-phosphate + Acetylphosphate  (cytosol)
   Genes: BN6_RS18420

13. ATP:D-ribose 5-phosphotransferase, EC 2.7.1.15
   ATP + D-Ribose ⇌ ADP + H+ + ribose-5-phosphate  (cytosol)
   Genes: BN6_RS41190

14. ATP:D-ribose-5-phosphate diphosphotransferase, EC 2.7.6.1
   ATP + ribose-5-phosphate ⇌ AMP + H+ + PRPP  (cytosol)
   Genes: BN6_RS03525

15. ATP:2-dehydro-3-deoxy-D-gluconate 6-phosphotransferase, EC 2.7.1.178, 2.7.1.45
   ATP + 2-keto-3-deoxygluconate ⇌ ADP + H+ + 2-Keto-3-deoxy-6-phosphogluconate  (cytosol)
   Genes: BN6_RS31905

16. 6-Phospho-D-gluconate:NADP+ 2-oxidoreductase (decarboxylating), EC 1.1.1.351, 1.1.1.44
   NADP + 6-Phospho-D-gluconate → NADPH + CO2 + D-Ribulose5-phosphate  (cytosol)
   Genes: BN6_RS32860 and BN6_RS00015

17. Deoxyribokinase, EC 2.7.1.15
   ADP + H+ + deoxyribose-5-phosphate ⇌ ATP + Thyminose  (cytosol)
   Genes: BN6_RS41190

18. beta-D-Glucose-6-phosphate:NADP+ 1-oxoreductase, EC 1.1.1.49
   NADP + beta-D-Glucose 6-phosphate ⇌ NADPH + H+ + 6-phospho-D-glucono-1-5-lactone  (cytosol)
   Genes: BN6_RS30155

19. 6-Phospho-D-glucono-1,5-lactone lactonohydrolase, EC 3.1.1.31
   H2O + 6-phospho-D-glucono-1-5-lactone → H+ + 6-Phospho-D-gluconate  (cytosol)
   Genes: BN6_RS25455 and BN6_RS30165

Genes: BN6_RS39930, BN6_RS08250, BN6_RS06645, BN6_RS41190, BN6_RS08255, BN6_RS31905, BN6_RS25425, BN6_RS30320, BN6_RS25455, BN6_RS30165, BN6_RS30145, BN6_RS37320, BN6_RS03525, BN6_RS32860, BN6_RS00015, BN6_RS18420, BN6_RS30140, BN6_RS27340, BN6_RS33065, BN6_RS27345, BN6_RS33070, BN6_RS29040, BN6_RS01260, BN6_RS30155, BN6_RS05765, BN6_RS08335